Pathway: Cyanoamino acid metabolism - Methylobacterium sp. NMS14P
KEGG pathway mens00460
Organism: Methylobacterium sp. NMS14P (Prokaryotes > Bacteria > Alphaproteobacteria > Methylobacterium)
The steps and any description are KEGG's general ones. This genome's genes are matched to them by orthology.
Only part of this genome's gene assignments is listed here.
Class: Metabolism > Metabolism of other amino acids

[Reactions]
  alpha-Aminopropiononitrile => Alanine. alpha-Aminopropiononitrile + 2 H2O <=> Alanine + Ammonia (R03542, EC 3.5.5.1). Catalysed by nitrilase: LOK46_01240.
  gamma-Amino-gamma-cyanobutanoate => Glutamate. gamma-Amino-gamma-cyanobutanoate + 2 H2O <=> Glutamate + Ammonia (R01887, EC 3.5.5.1). Catalysed by nitrilase: LOK46_01240.
  L-Asparagine => L-Aspartate. L-Asparagine + H2O <=> L-Aspartate + Ammonia (R00485, EC 3.5.1.1). Catalysed by L-asparaginase: LOK46_21275.
